AGORA2 Campylobacter jejuni subsp jejuni 1893: NAD metabolism
Organism: Campylobacter jejuni subsp jejuni 1893
11 reactions and 10 genes.

1. NAD Kinase (NADK), EC 2.7.1.23
   ATP + NAD+ -> ADP + H+ + NADP+  (cytosol)
   Genes: CJE79_RS04555
   Rhea 18632; KEGG R00104; MetaNetX MNXR101882

2. NAD kinase (dTTP) (NADK2), EC 2.7.1.23
   dTTP + NAD+ -> dTDP + H+ + NADP+  (cytosol)
   Genes: CJE79_RS04555
   MetaNetX MNXR94325

3. nicotinamide-nucleotide adenylyltransferase (NMNAT), EC 2.7.7.1, 2.7.7.18
   ATP + H+ + NMN -> NAD+ + Diphosphate  (cytosol)
   Genes: CJE79_RS03190
   Rhea 21363; KEGG R00137; MetaNetX MNXR95841

4. NMN phosphatase (NMNPH), EC 3.1.3.2
   ADP + H+ + NMN -> ATP + N-Ribosylnicotinamide  (cytosol)
   Genes: CJE79_RS07665
   MetaNetX MNXR4644

5. Purine-Nucleoside Phosphorylase (PNP), EC 2.4.2.-, 2.4.2.1
   phosphate + N-Ribosylnicotinamide <-> H+ + Nicotinamide + alpha-D-Ribose 1-phosphate  (cytosol)
   Genes: WP_002855603.1
   KEGG R02294; MetaNetX MNXR103048

6. nicotinamidase (NNAM), EC 3.5.1.19
   H2O + Nicotinamide -> Nicotinate + Ammonium  (cytosol)
   Genes: CJE79_RS03760
   MetaNetX MNXR83458

7. NAPRTase (NAPRT), EC 2.4.2.11
   H+ + Nicotinate + 5-Phospho-alpha-D-ribose 1-diphosphate -> Nicotinate D-ribonucleotide + Diphosphate  (cytosol)
   Genes: WP_002852389.1 or WP_002864197.1 or CJE79_RS02800
   MetaNetX MNXR101910

8. Nicotinate-Nucleotide Adenylyltransferase (NNATr), EC 2.7.7.1, 2.7.7.18
   ATP + H+ + Nicotinate D-ribonucleotide -> Deamino-NAD+ + Diphosphate  (cytosol)
   Genes: 889234.3.1076_4.peg
   Rhea 22863; KEGG R03005; MetaNetX MNXR101978

9. NAD Synthase (Glutamine-Hydrolysing) (NADS2), EC 6.3.5.1
   ATP + Deamino-NAD+ + L-glutamine + H2O -> AMP + L-glutamate + H+ + NAD+ + Diphosphate  (cytosol)
   Genes: WP_002858611.1
   Rhea 24387; KEGG R00257; MetaNetX MNXR97678

10. Nicotinate-nucleotide dimethylbenzimidazole phosphoribosyltransferase (NNDMBRT), EC 2.4.2.21
   5,6-Dimethylbenzimidazole + Nicotinate D-ribonucleotide -> N1-(5-Phospho-alpha-D-ribosyl)-5,6-dimethylbenzimidazole + H+ + Nicotinate  (cytosol)
   MetaNetX MNXR3837

11. nucleotide phosphatase (NP1_r), EC 2.4.2.1
   H+ + Nicotinate + alpha-D-Ribose 1-phosphate <-> Nicotinate D-ribonucleoside + phosphate  (cytosol)
   Genes: WP_002855603.1
   MetaNetX MNXR3856

Genes: CJE79_RS04555, WP_002858611.1, WP_002852389.1, WP_002864197.1, CJE79_RS02800, CJE79_RS03190, CJE79_RS07665, CJE79_RS03760, 889234.3.1076_4.peg, WP_002855603.1